Phenylobacterium-zucineum (paromita98/RECONSTRUCTION-OF-GENOME-SCALE-METABOLIC-MODEL): L-tyrosine degradation I
Organism: Phenylobacterium zucineum
8 reactions and 3 genes.

1. L-Tryptophan:2-oxoglutarate aminotransferase (rxn00483_c0), EC 2.6.1.1, 2.6.1.57, 2.6.1.27
   2-Oxoglutarate + L-Tryptophan ⇌ L-Glutamate + Indolepyruvate  (cytosol)
   Genes: NC_011144_1_2597668_2598834
   KEGG R00684; MetaNetX MNXR104947

2. 5-Hydroxy-L-tryptophan:2-oxoglutarate aminotransferase (rxn01947_c0), EC 2.6.1.1, 2.6.1.57, 2.6.1.27
   2-Oxoglutarate + 5-Hydroxy-L-tryptophan ⇌ L-Glutamate + 5-Hydroxyindolepyruvate  (cytosol)
   Genes: NC_011144_1_2597668_2598834
   MetaNetX MNXR107675

3. Phenylpyruvate:oxygen oxidoreductase (hydroxylating,decarboxylating) (rxn00999_c0), EC 1.13.11.27
   O2 + Phenylpyruvate → CO2 + 2-Hydroxyphenylacetate  (cytosol)
   Genes: NC_011144_1_3249810_3248758
   MetaNetX MNXR103126

4. 4-Hydroxyphenylpyruvate:oxygen oxidoreductase (hydroxylating,decarboxylating) (rxn01827_c0), EC 1.13.11.27
   O2 + p-hydroxyphenylpyruvate → CO2 + Homogentisate  (cytosol)
   Genes: NC_011144_1_3249810_3248758
   KEGG R02521; MetaNetX MNXR94843

5. Homogentisate:oxygen 1,2-oxidoreductase (decyclizing) (rxn01825_c0), EC 1.13.11.5
   O2 + Homogentisate → H+ + 4-Maleylacetoacetate  (cytosol)
   KEGG R02519; MetaNetX MNXR100628

6. 4-Maleylacetoacetate cis-trans-isomerase (rxn02276_c0), EC 5.2.1.2
   4-Maleylacetoacetate ⇌ Fumarylacetoacetate  (cytosol)

7. 4-fumarylacetoacetate fumarylhydrolase (rxn00993_c0), EC 3.7.1.2
   H2O + Fumarylacetoacetate → H+ + Fumarate + Acetoacetate  (cytosol)
   Genes: NC_011144_1_305664_306332

8. 3-Maleylpyruvate cis-trans-isomerase (rxn02728_c0), EC 5.2.1.4
   Maleylpyruvate ⇌ 3-Fumarylpyruvate  (cytosol)

Genes: NC_011144_1_2597668_2598834, NC_011144_1_305664_306332, NC_011144_1_3249810_3248758